Glycerolipid metabolism - Wolbachia endosymbiont of Dipetalonema caudispina
KEGG pathway weu00561
Organism: Wolbachia endosymbiont of Dipetalonema caudispina (Prokaryotes > Bacteria > Alphaproteobacteria > Wolbachia)
Projected from a reference pathway through KEGG orthologs, so not all of it need apply to this organism.
Class: Metabolism > Lipid metabolism

Reactions:
1-Acyl-sn-glycerol 3-phosphate => Phosphatidate. Phosphatidate + CoA <=> 1-Acyl-sn-glycerol 3-phosphate + Acyl-CoA (R02241, EC 2.3.1.51). Catalysed by 1-acyl-sn-glycerol-3-phosphate acyltransferase: GOY14_01805.
Acyl phosphate + sn-Glycerol 3-phosphate => 1-Acyl-sn-glycerol 3-phosphate. Acyl phosphate + sn-Glycerol 3-phosphate <=> 1-Acyl-sn-glycerol 3-phosphate + Orthophosphate (R12241, EC 2.3.1.275). Catalysed by acyl phosphate:glycerol-3-phosphate acyltransferase: GOY14_00105.
Acyl-[acyl-carrier protein] => Acyl phosphate. Acyl-[acyl-carrier protein] + Orthophosphate <=> Acyl phosphate + Acyl-carrier protein (R12240, EC 2.3.1.274). Catalysed by phosphate acyltransferase: plsX (GOY14_01045).
